One subsystem of KBase model GCF_000484505.1, a genome-scale metabolic model of Clostridium autoethanogenum DSM 10061: 8 reactions and 9 genes.
The model file names no subsystems; reactions are grouped by the subsystem or pathway that their identifiers have in BiGG, VMH, KEGG or MetaCyc, so a group may be only a fragment of its pathway.

- H2O + Acetyl-CoA + 3-Methyl-2-oxobutanoate -> CoA + H+ + 2-Isopropylmalate in the cytosol. acetyl-CoA:3-methyl-2-oxobutanoate C-acetyltransferase (thioester-hydrolysing, carboxymethyl-forming) (EC 2.3.3.13, 4.1.3.12), encoded by CAETHG_RS14745. KEGG R01213.
- 2-Isopropylmalate <-> H2O + 2-Isopropylmaleate in the cytosol. 2-Isopropylmalate hydro-lyase (EC 4.2.1.33), encoded by CAETHG_RS14755 or CAETHG_RS14750 or (CAETHG_RS14750 and CAETHG_RS14755). KEGG R03968.
- 3-Isopropylmalate <-> H2O + 2-Isopropylmaleate in the cytosol. 3-Isopropylmalate hydro-lyase (EC 4.2.1.33), encoded by CAETHG_RS14755 or CAETHG_RS14750 or (CAETHG_RS14750 and CAETHG_RS14755). KEGG R04001.
- 2-Aceto-2-hydroxybutanoate <-> (R)-3-Hydroxy-3-methyl-2-oxopentanoate in the cytosol. (S)-2-Aceto-2-hydroxybutanoate:NADP+ oxidoreductase (isomerizing) (EC 1.1.1.86, 5.4.99.3), encoded by CAETHG_RS17845 and CAETHG_RS00580. KEGG R05069.
- NADP + 2,3-Dihydroxy-3-methylvalerate <-> NADPH + H+ + (R)-3-Hydroxy-3-methyl-2-oxopentanoate in the cytosol. (R)-2,3-Dihydroxy-3-methylpentanoate:NADP+ oxidoreductase (isomerizing) (EC 1.1.1.86), encoded by CAETHG_RS17845 and CAETHG_RS00580. KEGG R05068.
- NAD + 3-Isopropylmalate <-> NADH + H+ + 2-isopropyl-3-oxosuccinate in the cytosol. 3-Isopropylmalate:NAD+ oxidoreductase (EC 1.1.1.85), encoded by CAETHG_RS14760 and CAETHG_RS08690. KEGG R04426.
- 2,3-Dihydroxy-3-methylvalerate -> H2O + 3MOP in the cytosol. (R)-2,3-Dihydroxy-3-methylpentanoate hydro-lyase (EC 4.2.1.9), encoded by CAETHG_RS10675 and CAETHG_RS00585. KEGG R05070.
- NADP + 2,3-Dihydroxy-isovalerate <-> NADPH + H+ + 2-Oxo-3-hydroxyisovalerate in the cytosol. (R)-2,3-Dihydroxy-3-methylbutanoate:NADP+ oxidoreductase (isomerizing) (EC 1.1.1.86), encoded by CAETHG_RS17845 and CAETHG_RS00580. KEGG R04440.

Subsystem: Valine, leucine and isoleucine biosynthesis